AGORA2 Escherichia coli BCE001 MS16: Fatty acid oxidation
Organism: Escherichia coli BCE001 MS16
21 reactions and 20 genes.

1. acetyl-CoA C-acyltransferase (butanoyl-CoA) (r) (ACACT2r), EC 2.3.1.16
   Acetyl-CoA + Butanoyl-CoA <-> 3-Oxohexanoyl-CoA + CoA  (cytosol)
   Genes: (WP_000438729.1 or ECBCE001MS16_RS21510 or ECBCE001MS16_RS12295 or WP_000531954.1) or (WP_000656022.1 or ECBCE001MS16_RS21510 or ECBCE001MS16_RS12295 or ECBCE001MS16_RS14960)
   MetaNetX MNXR343

2. acetyl-CoA C-acyltransferase (hexanoyl-CoA) (r) (ACACT3r), EC 2.3.1.16
   Acetyl-CoA + Hexanoyl-CoA (n-C6:0CoA) <-> 3-Oxooctanoyl-CoA + CoA  (cytosol)
   Genes: WP_000531954.1 or ECBCE001MS16_RS12295 or ECBCE001MS16_RS21510 or WP_000438729.1
   MetaNetX MNXR344

3. acetyl-CoA C-acyltransferase (octanoyl-CoA) (r) (ACACT4r), EC 2.3.1.16
   Acetyl-CoA + Octanoyl-CoA (n-C8:0CoA) <-> 3-Oxodecanoyl-CoA + CoA  (cytosol)
   Genes: ECBCE001MS16_RS21510 or WP_000438729.1 or ECBCE001MS16_RS12295 or WP_000531954.1
   MetaNetX MNXR345

4. acetyl-CoA C-acyltransferase (decanoyl-CoA) (r) (ACACT5r), EC 2.3.1.16
   Acetyl-CoA + Decanoyl-CoA (n-C10:0CoA) <-> 3-Oxododecanoyl-CoA + CoA  (cytosol)
   Genes: WP_000531954.1 or ECBCE001MS16_RS12295 or WP_000438729.1 or ECBCE001MS16_RS21510
   MetaNetX MNXR346

5. acetyl-CoA C-acyltransferase (dodecanoyl-CoA) (r) (ACACT6r), EC 2.3.1.16
   Acetyl-CoA + Dodecanoyl-CoA (n-C12:0CoA) <-> 3-Oxotetradecanoyl-CoA + CoA  (cytosol)
   Genes: WP_000531954.1 or WP_000438729.1 or ECBCE001MS16_RS21510 or ECBCE001MS16_RS12295
   MetaNetX MNXR347

6. acetyl-CoA C-acyltransferase (tetradecanoyl-CoA) (r) (ACACT7r), EC 2.3.1.16
   Acetyl-CoA + Tetradecanoyl-CoA (n-C14:0CoA) <-> 3-oxopalmitoyl-CoA(4-) + CoA  (cytosol)
   Genes: WP_000438729.1 or ECBCE001MS16_RS21510 or ECBCE001MS16_RS12295 or WP_000531954.1
   MetaNetX MNXR348

7. O-Acylcarnitine acylhydrolase (ACAH)
   H2O + O-Acylcarnitine <-> R total + L-Carnitine + H+  (cytosol)
   Genes: WP_000815435.1 or ECBCE001MS16_RS03460

8. crotonobetainyl-CoA: carnitine CoA transferase (CRNCBCT), EC 2.8.3.21
   L-Carnitine + crotonobetainyl-CoA <-> L-Carnitinyl-CoA + crotonobetaine  (cytosol)
   Genes: ECBCE001MS16_RS24410
   MetaNetX MNXR94174

9. Butyrobetainyl-CoA conversion to crotonobetainyl-CoA (BBTCOAOX)
   gamma-butyrobetainyl-CoA + NAD+ <-> crotonobetainyl-CoA + H+ + NADH  (cytosol)

10. Acylcoa Hydrolase, Cis, Cis-11, 14-Eicosadienoyl Coenzyme A (CE4843HYDc)
   cis,cis-11,14-eicosadienoyl-CoA + H2O -> CoA + Cis,Cis-11,14-Eicosadienoic Acid + H+  (cytosol)
   Genes: ECBCE001MS16_RS01060 or ECBCE001MS16_RS11390

11. (13Z,16Z)-Docosadi-13,16-enoyl-CoA hydrolase (DCOAH)
   (13Z,16Z)-Docosadi-13,16-enoyl-CoA + H2O <-> CoA + 13,16-Docosadienoic acid + 2 H+  (cytosol)
   Genes: ECBCE001MS16_RS01060 or ECBCE001MS16_RS11390

12. fatty-acyl-ACP hydrolase (FA80ACPHi), EC 3.1.2.21
   H2O + Octanoyl-ACP (n-C8:0ACP) -> acyl carrier protein + H+ + octanoate (n-C8:0)  (cytosol)
   Genes: ECBCE001MS16_RS11390 or ECBCE001MS16_RS01060
   MetaNetX MNXR82687

13. Acetyl Coenzyme A Acp Transacylase (ACOATA), EC 2.3.1.38
   acyl carrier protein + Acetyl-CoA <-> Acetyl-ACP + CoA  (cytosol)
   Genes: ECBCE001MS16_RS05515 and ECBCE001MS16_RS05535
   MetaNetX MNXR35617

14. fatty-acyl-ACP hydrolase (FAACPH)
   Decanoyl-ACP (n-C10:0ACP) + H2O <-> acyl carrier protein + caprate + H+  (cytosol)
   Genes: ECBCE001MS16_RS01060 or ECBCE001MS16_RS11390

15. Malonyl Coenzyme A-Acp Transacylase (MCOATA), EC 2.3.1.85
   acyl carrier protein + Malonyl-CoA <-> CoA + Malonyl-[acyl-carrier protein]  (cytosol)
   Genes: ECBCE001MS16_RS05520
   MetaNetX MNXR35619

16. (3S)-3-Hydroxyacyl-CoA:NAD+ oxidoreductase (HACLCOAOR)
   (S)-3-Hydroxyacyl-CoA + NAD+ <-> 3-Oxoacyl-CoA + H+ + NADH  (cytosol)
   Genes: ECBCE001MS16_RS12290 or ECBCE001MS16_RS21515

17. Palmitoyl Coenzyme A Hydrolase (HMR_0366), EC 3.1.2.2
   clupanodonyl CoA + H2O -> clupanodonic acid + CoA + H+  (cytosol)
   Genes: ECBCE001MS16_RS11390 or ECBCE001MS16_RS01060

18. Palmitoyl Coenzyme A Hydrolase (HMR_0382), EC 3.1.2.2
   11Z,14Z,17Z-Eicosatrienoyl Coenzyme A + H2O -> 11,14,17-Eicosatrienoic acid + CoA + H+  (cytosol)
   Genes: ECBCE001MS16_RS01060 or ECBCE001MS16_RS11390

19. Palmitoyl Coenzyme A Hydrolase (HMR_0414), EC 3.1.2.2
   adrenyl coenzyme A + H2O -> adrenic acid + CoA + H+  (cytosol)
   Genes: ECBCE001MS16_RS11390 or ECBCE001MS16_RS01060

20. Palmitoyl-CoA:retinol O-acyltransferase (PCOAAT)
   O2 + Palmitoyl-CoA (n-C16:0CoA) + All-trans-Retinol -> Retinyl Palmitate + CoA + H2O  (cytosol)
   Genes: WP_000086722.1 or ECBCE001MS16_RS12075

21. (5-Glutamyl)-Peptide:Amino-Acid 5-Glutamyltransferase Arachidonic Acid Metabolism (r0641), EC 3.4.19.14
   H2O + leukotriene C4(2-) <-> L-glutamate + Leukotriene D4  (cytosol)
   Genes: WP_000568418.1 or WP_000513752.1
   MetaNetX MNXR100134